Cricetulus griseus (cnapy-org/metabolic-pathway-maps): LIMONENE AND PINENE DEGRADATION
Organism: Cricetulus griseus
9 reactions and 29 genes.

- C2m26dcoa m + H2O <=> 3h26dm5coa m in the mitochondria. Cis-2-Methyl-5-isopropylhexa-2,5-dienoyl-CoA hydro-lyase (m) (EC 4.2.1.17), encoded by Auh or (Hadha and Hadhb) or Echs1.
- H2O + T2m26dcoa m <=> 3h26dm5coa m in the mitochondria. Trans-2-Methyl-5-isopropylhexa-2,5-dienoyl-CoA hydro-lyase (m) (EC 4.2.1.17), encoded by Auh or (Hadha and Hadhb) or Echs1.
- C2m26dcoa m + H2O <=> 3h26dm5coa m in the peroxisome/glyoxysome. Cis-2-Methyl-5-isopropylhexa-2,5-dienoyl-CoA hydro-lyase (x) (EC 4.2.1.17), encoded by Ech1 or Ehhadh or Hsd17b4.
- H2O + T2m26dcoa m <=> 3h26dm5coa m in the peroxisome/glyoxysome. Trans-2-Methyl-5-isopropylhexa-2,5-dienoyl-CoA hydro-lyase (x) (EC 4.2.1.17), encoded by Ech1 or Ehhadh or Hsd17b4.
- H+ + Limnen c + NADPH + O2 => Carveol c + H2O + NADP+ in the cytosol. Cytochrome P450 2C9, encoded by (LOC100754177 or LOC100754462 or LOC100753681) and Por.
- H+ + Limnen c + NADPH + O2 => H2O + NADP+ + Perillyl c in the cytosol. Cytochrome P450 2C9 (EC 1.14.13.49), encoded by (LOC100754177 or LOC100754462 or LOC100753681) and Por.
- Appnn c + H+ + NADPH + O2 => Apnnox c + H2O + NADP+ in the cytosol. Cytochrome P450 2C9, encoded by (LOC100754177 or LOC100754462 or LOC100753681) and Por.
- H2O + NAD+ + Pylald c => 2 H+ + NADH + Peracd c in the cytosol. Perillyl aldehyde:NAD+ oxidoreductase (EC 1.2.1.3), encoded by LOC100756470 or Aldh3b2 or Aldh7a1 or LOC100757371 or LOC100768654 or LOC100755596 or Aldh1a3 or LOC100761706 or LOC100757658 or LOC100768367 or Aldh9a1 or Aldh1a2 or Aldh8a1.
- H2O + NAD+ + Pylald c => 2 H+ + NADH + Peracd c in the mitochondria. Perillyl aldehyde:NAD+ oxidoreductase (m) (EC 1.2.1.3), encoded by Aldh5a1 or Aldh2 or Aldh1b1 or Aldh4a1 or Aldh6a1.